One subsystem of Path2Models BMID000000142136, a genome-scale metabolic model of Mycobacterium tuberculosis (strain CCDC5180): 6 reactions and 10 genes.
The model assigns no subsystems; reactions are grouped by the KEGG pathway of their KEGG reaction, so a group may be only a fragment of its pathway. Arrows are two-way because the pipeline did not curate directions.

reaction | equation | compartment | EC | gene rule | PMID
UDP-N-acetylmuramoyl-L-alanine:D-glutamate ligase(ADP-forming) | H(+) + ADP + phosphate + UDP-N-acetylmuramoyl-L-alanyl-D-glutamate(4-) <-> UDP-N-acetylmuramoyl-L-alaninate(3-) + ATP + D-glutamate | intracellular | 6.3.2.9 | CCDC5180_1966 | -
glutamate racemase | L-glutamate <-> D-glutamate | intracellular | 5.1.1.3 | CCDC5180_1230 | -
UDP-N-acetylmuramate:L-alanine ligase (ADP-forming) | H(+) + UDP-N-acetylmuramoyl-L-alaninate(3-) + ADP + phosphate <-> ATP + L-alanine zwitterion + UDP-N-acetyl-alpha-D-muramate | intracellular | 6.3.2.8 | CCDC5180_1963 | -
L-Glutamine amidohydrolase | H2O + L-glutamine zwitterion <-> NH4(+) + L-glutamate | intracellular | 1.4.1.13, 1.4.7.1, 3.5.1.2, 3.5.1.38, 4.3.3.6, 6.3.5.4, 6.3.5.5 | CCDC5180_1713 or CCDC5180_2029 or CCDC5180_2031 or CCDC5180_2591 | -
L-glutamate:NAD+ oxidoreductase (deaminating) | H2O + NAD(+) + L-glutamate <-> H(+) + NADH(2-) + NH4(+) + 2-oxoglutarate | intracellular | 1.4.1.2, 1.4.1.3, 1.4.1.4 | CCDC5180_2256 or CCDC5180_3534 or CCDC5180_3535 | -
L-Glutamate:NADP+ oxidoreductase (deaminating) | H2O + NADP(+) + L-glutamate <-> H(+) + NH4(+) + 2-oxoglutarate + NADPH | intracellular | 1.4.1.13, 1.4.1.2, 1.4.1.3, 1.4.1.4 | CCDC5180_2256 or CCDC5180_3534 or CCDC5180_3535 | -

Subsystem: D-Glutamine and D-glutamate metabolism